Glycolysis / Gluconeogenesis in Vibrio vulnificus YJ016
Subsystem of Vibrio vulnificus YJ016 (ModelSEED/ProjectNotebooks), a genome-scale metabolic model of Vibrio vulnificus YJ016. It holds 20 reactions and 30 genes.
The model file names no subsystems; reactions are grouped by the subsystem or pathway that their identifiers have in BiGG, VMH, KEGG or MetaCyc, so a group may be only a fragment of its pathway.

1. Ethanol:NAD+ oxidoreductase (rxn00543), EC 1.1.1.1, 1.1.1.71
   Ethanol + NAD ⇌ H+ + NADH + Acetaldehyde  (cytosol)
   Genes: peg_96 or peg_1243 or peg_3854

2. Acetaldehyde:NAD+ oxidoreductase (rxn00506), EC 1.2.1.3, 1.2.1.5
   H2O + Acetaldehyde + NAD → 2 H+ + NADH + Acetate  (cytosol)
   Genes: peg_2364 or peg_3886 or peg_1640 or peg_4668

3. Acetate:CoA ligase (AMP-forming) (rxn00175), EC 6.2.1.1
   H+ + CoA + ATP + Acetate ⇌ PPi + AMP + Acetyl-CoA  (cytosol)
   Genes: peg_5244

4. acetyl-CoA:enzyme N6-(dihydrolipoyl)lysine S-acetyltransferase (rxn01871), EC 2.3.1.12
   Dihydrolipoamide + Acetyl-CoA ⇌ CoA + S-Acetyldihydrolipoamide  (cytosol)
   Genes: peg_2840

5. 2-(alpha-Hydroxyethyl)thiamine diphosphate:lipoamide (rxn02342), EC 1.2.4.1
   Lipoamide + 2-Hydroxyethyl-ThPP ⇌ S-Acetyldihydrolipoamide + TPP  (cytosol)
   Genes: peg_2841

6. pyruvate:thiamin diphosphate acetaldehydetransferase (rxn00011), EC 1.2.4.1, 2.2.1.6, 4.1.1.1
   H+ + Pyruvate + TPP → CO2 + 2-Hydroxyethyl-ThPP  (cytosol)
   Genes: peg_563 or peg_564 or peg_2841 or peg_3306 or peg_3307

7. Salicin 6-phosphate glucohydrolase (rxn03482), EC 3.2.1.86
   H2O + Salicin-6P ⇌ Saligenin + beta-D-Glucose 6-phosphate  (cytosol)
   Genes: peg_5552 or peg_2965

8. Arbutin 6-phosphate glucohydrolase (rxn03481), EC 3.2.1.86
   H2O + Arbutin-6P ⇌ Quinol + beta-D-Glucose 6-phosphate  (cytosol)
   Genes: peg_5552 or peg_2965

9. beta-D-Glucose 6-phosphate ketol-isomerase (rxn02380), EC 5.3.1.9
   beta-D-Glucose 6-phosphate ⇌ D-fructose-6-phosphate  (cytosol)
   Genes: peg_3041

10. alpha-D-Glucose 6-phosphate ketol-isomerase (rxn01977), EC 5.1.3.15, 5.3.1.9
   D-glucose-6-phosphate ⇌ beta-D-Glucose 6-phosphate  (cytosol)
   Genes: peg_3041

11. 2-Phospho-D-glycerate hydro-lyase (rxn00459), EC 4.2.1.11
   2-Phospho-D-glycerate ⇌ Phosphoenolpyruvate + H2O  (cytosol)
   Genes: peg_5202

12. ATP:pyruvate O2-phosphotransferase (rxn00148), EC 2.7.1.40
   ATP + Pyruvate ⇌ Phosphoenolpyruvate + ADP  (cytosol)
   Genes: peg_5133 or peg_1357 or peg_5171

13. 2-Phospho-D-glycerate 2,3-phosphomutase (rxn01106), EC 5.4.2.1, 5.4.2.11, 5.4.2.12
   2-Phospho-D-glycerate ⇌ 3-Phosphoglycerate  (cytosol)
   Genes: peg_5636

14. ATP:3-phospho-D-glycerate 1-phosphotransferase (rxn01100), EC 2.7.2.3
   H+ + 3-Phosphoglycerate + ATP ⇌ ADP + 1,3-Bisphospho-D-glycerate  (cytosol)
   Genes: peg_5069

15. D-Glyceraldehyde-3-phosphate:NADP+ oxidoreductase(phosphorylating) (rxn00782), EC 1.2.1.13, 1.2.1.59
   NADPH + 1,3-Bisphospho-D-glycerate → Phosphate + Glyceraldehyde3-phosphate + NADP  (cytosol)
   Genes: peg_4559

16. D-Glyceraldehyde-3-phosphate:NAD+ oxidoreductase(phosphorylating) (rxn00781), EC 1.2.1.12, 1.2.1.59
   Phosphate + Glyceraldehyde3-phosphate + NAD ⇌ NADH + 1,3-Bisphospho-D-glycerate  (cytosol)
   Genes: peg_169 or peg_5669

17. D-Glyceraldehyde-3-phosphate ketol-isomerase (rxn00747), EC 5.3.1.1
   Glyceraldehyde3-phosphate ⇌ Glycerone-phosphate  (cytosol)
   Genes: peg_3091

18. (S)-Lactate:NAD+ oxidoreductase (rxn00499), EC 1.1.1.27
   L-Lactate + NAD ⇌ H+ + NADH + Pyruvate  (cytosol)
   Genes: peg_3603

19. ATP:oxaloacetate carboxy-lyase (transphosphorylating) (rxn00247), EC 4.1.1.49
   H+ + Oxaloacetate + ATP → Phosphoenolpyruvate + CO2 + ADP  (cytosol)
   Genes: peg_275

20. alpha-D-Glucose 1-epimerase (rxn01171), EC 5.1.3.3
   D-Glucose ⇌ beta-D-Glucose  (cytosol)
   Genes: peg_2704